Pentose phosphate pathway in Enterobacter kobei
Subsystem of 208224.0 (lanl/friendlyNets), a genome-scale metabolic model of Enterobacter kobei. It holds 20 reactions and 22 genes.
The model file names no subsystems; reactions are grouped by the subsystem or pathway that their identifiers have in BiGG, VMH, KEGG or MetaCyc, so a group may be only a fragment of its pathway.

1. ATP:D-ribose 5-phosphotransferase, EC 2.7.1.15
   D-Ribose + ATP → ADP + H+ + ribose-5-phosphate  (cytosol)
   Genes: rbsK [WP_014881870.1]

2. D-ribose-5-phosphate aldose-ketose-isomerase, EC 5.3.1.6
   ribose-5-phosphate ⇌ D-Ribulose5-phosphate  (cytosol)
   Genes: rpiA [WP_003860091.1]

3. D-Ribulose-5-phosphate 3-epimerase, EC 5.1.3.1
   D-Ribulose5-phosphate ⇌ D-Xylulose5-phosphate  (cytosol)
   Genes: WP_023337907.1

4. Sedoheptulose-7-phosphate:D-glyceraldehyde-3-phosphate glycolaldehyde transferase, EC 2.2.1.1
   Glyceraldehyde3-phosphate + Sedoheptulose7-phosphate ⇌ ribose-5-phosphate + D-Xylulose5-phosphate  (cytosol)
   Genes: WP_014884755.1 or WP_023337738.1 or LCD42_RS15290 [WP_014884645.1] or WP_014884646.1

5. ATP:D-ribose-5-phosphate diphosphotransferase, EC 2.7.6.1
   ATP + ribose-5-phosphate ⇌ AMP + H+ + PRPP  (cytosol)
   Genes: prs [WP_003856663.1]

6. D-Ribose 1,5-phosphomutase, EC 5.4.2.2, 5.4.2.7
   Ribose 1-phosphate ⇌ ribose-5-phosphate  (cytosol)
   Genes: deoB [WP_014882457.1]

7. ATP:2-dehydro-3-deoxy-D-gluconate 6-phosphotransferase, EC 2.7.1.178, 2.7.1.45
   ATP + 2-keto-3-deoxygluconate → ADP + H+ + 2-Keto-3-deoxy-6-phosphogluconate  (cytosol)
   Genes: kdgK [WP_014885596.1]

8. 2-dehydro-3-deoxy-D-gluconate-6-phosphate D-glyceraldehyde-3-phosphate-lyase, EC 4.1.2.-, 4.1.2.14
   2-Keto-3-deoxy-6-phosphogluconate ⇌ Pyruvate + Glyceraldehyde3-phosphate  (cytosol)
   Genes: kdgA [WP_014884307.1]

9. sedoheptulose-7-phosphate:D-glyceraldehyde-3-phosphate glyceronetransferase, EC 2.2.1.2
   Glyceraldehyde3-phosphate + Sedoheptulose7-phosphate ⇌ D-fructose-6-phosphate + D-Erythrose4-phosphate  (cytosol)
   Genes: WP_014882487.1 or tal [WP_014884754.1]

10. 2-deoxy-D-ribose-5-phosphate acetaldehyde-lyase (D-glyceraldehyde-3-phosphate-forming), EC 4.1.2.4
   deoxyribose-5-phosphate ⇌ Acetaldehyde + Glyceraldehyde3-phosphate  (cytosol)
   Genes: WP_014882455.1

11. ATP:ribose-1,5-bisphosphate phosphotransferase, EC 2.7.4.23
   Ribose 1,5-bisphosphate + ATP → ADP + H+ + PRPP  (cytosol)
   Genes: phnN [WP_086527806.1]

12. 6-Phospho-D-glucono-1,5-lactone lactonohydrolase, EC 3.1.1.31
   6-phospho-D-glucono-1-5-lactone + H2O → H+ + 6-Phospho-D-gluconate  (cytosol)
   Genes: WP_023338174.1

13. 6-Phospho-D-gluconate hydro-lyase(2-dehydro-3-deoxy-6-phospho-D-gluconate-forming), EC 4.2.1.12
   6-Phospho-D-gluconate → H2O + 2-Keto-3-deoxy-6-phosphogluconate  (cytosol)
   Genes: WP_014884308.1

14. 6-Phospho-D-gluconate:NADP+ 2-oxidoreductase (decarboxylating), EC 1.1.1.351, 1.1.1.44
   NADP + 6-Phospho-D-gluconate → NADPH + CO2 + D-Ribulose5-phosphate  (cytosol)
   Genes: WP_014884476.1

15. 6-phospho-D-gluconate:NADP+ 2-oxidoreductase, EC 1.1.1.43
   NADP + 6-Phospho-D-gluconate ⇌ 6-Phospho-2-dehydro-D-gluconate + NADPH  (cytosol)
   Genes: WP_023336571.1

16. 6-Phospho-D-gluconate hydro-lyase(2-dehydro-3-deoxy-6-phospho-D-gluconate-forming), EC 4.2.1.12
   6-Phospho-D-gluconate → H2O + 2-Dehydro-3-deoxy-D-galactonate 6-phosphate  (cytosol)
   Genes: WP_014884308.1

17. 2-Deoxy-D-ribose 1-phosphate 1,5-phosphomutase, EC 5.4.2.7
   deoxyribose-1-phosphate ⇌ deoxyribose-5-phosphate  (cytosol)
   Genes: deoB [WP_014882457.1]

18. Deoxyribokinase, EC 2.7.1.15
   ADP + H+ + deoxyribose-5-phosphate ⇌ Thyminose + ATP  (cytosol)
   Genes: rbsK [WP_014881870.1]

19. D-Glucono-1,5-lactone lactonohydrolase, EC 3.1.1.17
   Gluconolactone + H2O → H+ + GLCN  (cytosol)
   Genes: WP_014882709.1

20. ATP:D-Gluconate 6-phosphotransferase, EC 2.7.1.12
   ATP + GLCN → ADP + H+ + 6-Phospho-D-gluconate  (cytosol)
   Genes: WP_014882262.1 or WP_014882134.1

Genes: kdgA, rpiA, rbsK, WP_014884308.1, kdgK, WP_023337907.1, phnN, WP_023338174.1, WP_014882487.1, tal, deoB, WP_014882455.1, prs, WP_014884476.1, WP_023336571.1, WP_014884755.1, WP_023337738.1, LCD42_RS15290, WP_014884646.1, WP_014882262.1, WP_014882134.1, WP_014882709.1